Homo sapiens (matthiaskoenig/cy3sbml): Exchange and demand reactions
Organism: Homo sapiens
99 reactions.

Boundary reactions, extracellular, leaves the system: 3',5'-Cyclic GMP; 3-Methoxytyramine; 4-Pyridoxate; Acetate; L-Alanine; L-Ascorbate; Bilirubin monoglucuronide; cAMP; Carbon monoxide; Oxidized glutathione; L-Homocysteine; Hypoxanthine; Inosine; D-Lactate; L-Lactate; Leukotriene B4; Metanephrine; Nicotinamide; L-Normetanephrine; Putrescine; Pyruvate; Spermidine; M Spermine -; Thiamin monophosphate; Urea; Uridine.

Boundary reactions, extracellular, enters the system: 5-Amino-4-oxopentanoate; N-Acetylneuraminate; Adrenaline; L-Arginine; Choline; L-Cysteine; Dehydroascorbate; Dopamine; Ethanolamine; D-Galactose; D-Glucosamine; D-Glucose; M 5 L Glutamyl L alanine -; Glycine; Glycerol; Hexadecanoate (n-C16:0); Leukotriene A4; linoleic acid (all cis C18:2) n-6; D-Mannose; L-Methionine; Nicotinate; Norepinephrine; octadecenoate (n-C18:1); Orotate; Phosphate; Pyridoxamine; Thiamin.

Boundary reactions, extracellular, both ways: Acetaldehyde; Adenine; Adenosine; Calcium; Chloride; CO2; Fe2+; D-Fructose; Fumarate; L-Glutamine; H+; H2O; Hydrogen peroxide; Bicarbonate; potassium; L-Malate; Sodium; Ammonium; O2; L-Phenylalanine; Pyridoxal; Pyridoxine; Riboflavin.

Boundary reactions, cytosol, both ways: ADPribose 2'-phosphate; 2-Oxoglutarate; Band membrane protein (universal, erythrocyte -> 2.1,3,4.1); Band membrane protein (methylated, universal, erythrocyte -> 2.1,3,4.1); Formate; M 1D myo Inositol 1 3 4 5 tetrakisphosphate -; 1D-myo-Inositol 1,3,4-trisphosphate; M 1D myo Inositol 1 4 5 trisphosphate -; 1D-myo-Inositol 1,4-bisphosphate; pchol hs 16 0 16 - 0; phosphatidylcholine (homo sapiens, C16:0, C18:1) cytosol; pchol hs 16 0 18 - 2; pchol hs 18 1 18 - 1; pchol hs 18 1 18 - 2; phosphatidylcholine (homo sapiens, C18:2, C16:0); phosphatidylcholine (homo sapiens, C18:2, C18:1); pe hs 16 0 16 - 0; pe hs 16 0 18 - 1; pe hs 16 0 18 - 2; pe hs 18 1 18 - 1.

Boundary reactions, cytosol, leaves the system: pe hs 18 1 18 - 2; phosphatidylethanolamine (homo sapiens, C18:2, C16:0); phosphatidylethanolamine (homo sapiens, C18:2, C18:1).